Biosynthesis of secondary metabolites - Nyctereutes procyonoides (raccoon dog) (part 1 of 3)
KEGG pathway npo01110
Organism: Nyctereutes procyonoides (raccoon dog) (Eukaryotes > Animals > Mammals > Carnivora)
Derived from the reference map by orthology, which does not show that the pathway is active here.
Class: Pathway map

C5 isoprenoid biosynthesis, mevalonate pathway (module M00095, complete in this genome):
1) Acetyl-CoA <=> Acetoacetyl-CoA. 2 Acetyl-CoA <=> CoA + Acetoacetyl-CoA (R00238, EC 2.3.1.16, 2.3.1.9). Catalysed by acetyl-CoA C-acetyltransferase: ACAT1 (129497870), ACAT2 (129499884); acetyl-CoA acyltransferase 2: ACAA2 (129508696); acetyl-CoA acyltransferase 1: ACAA1 (129506933).
2) Acetoacetyl-CoA + Acetyl-CoA <=> (S)-3-Hydroxy-3-methylglutaryl-CoA. (S)-3-Hydroxy-3-methylglutaryl-CoA + CoA <=> Acetyl-CoA + H2O + Acetoacetyl-CoA (R01978, EC 2.3.3.10). Catalysed by hydroxymethylglutaryl-CoA synthase: 129501225, HMGCS2 (129501486), HMGCS1 (129509477).
3) (S)-3-Hydroxy-3-methylglutaryl-CoA <=> (R)-Mevalonate. (R)-Mevalonate + CoA + 2 NADP+ <=> (S)-3-Hydroxy-3-methylglutaryl-CoA + 2 NADPH + 2 H+ (R02082, EC 1.1.1.34). Catalysed by hydroxymethylglutaryl-CoA reductase (NADPH): 129503361, 129507793, HMGCR (129521048).
4) (R)-Mevalonate <=> (R)-5-Phosphomevalonate. ATP + (R)-Mevalonate <=> ADP + (R)-5-Phosphomevalonate (R02245, EC 2.7.1.36). Catalysed by mevalonate kinase: MVK (129507778).
5) (R)-5-Phosphomevalonate <=> (R)-5-Diphosphomevalonate. ATP + (R)-5-Phosphomevalonate <=> ADP + (R)-5-Diphosphomevalonate (R03245, EC 2.7.4.2). Catalysed by phosphomevalonate kinase: PMVK (129508956).
6) (R)-5-Diphosphomevalonate <=> Isopentenyl diphosphate. ATP + (R)-5-Diphosphomevalonate <=> ADP + Orthophosphate + Isopentenyl diphosphate + CO2 (R01121, EC 4.1.1.33). Catalysed by diphosphomevalonate decarboxylase: MVD (129497752).
7) Isopentenyl diphosphate <=> Dimethylallyl diphosphate (R01123, EC 5.3.3.2). Catalysed by isopentenyl-diphosphate Delta-isomerase: IDI1 (129514285).

Heme biosynthesis, animals and fungi, glycine => heme (module M00868, complete in this genome):
1) Glycine <=> 5-Aminolevulinate. Succinyl-CoA + Glycine <=> 5-Aminolevulinate + CoA + CO2 (R00830, EC 2.3.1.37). Catalysed by 5-aminolevulinate synthase: ALAS2 (129518685), ALAS1 (129522063).
2) 5-Aminolevulinate <=> Porphobilinogen. 2 5-Aminolevulinate <=> Porphobilinogen + 2 H2O (R00036, EC 4.2.1.24). Catalysed by porphobilinogen synthase: ALAD (129494730).
3) Porphobilinogen <=> Hydroxymethylbilane. 4 Porphobilinogen + H2O <=> Hydroxymethylbilane + 4 Ammonia (R00084, EC 2.5.1.61). Catalysed by hydroxymethylbilane synthase: HMBS (129496640).
4) Hydroxymethylbilane <=> Uroporphyrinogen III. Hydroxymethylbilane <=> Uroporphyrinogen III + H2O (R03165, EC 4.2.1.75). Catalysed by uroporphyrinogen-III synthase: UROS (129493730).
5) Uroporphyrinogen III <=> Coproporphyrinogen III. Uroporphyrinogen III <=> Coproporphyrinogen III + 4 CO2 (R03197, EC 4.1.1.37). Catalysed by uroporphyrinogen decarboxylase: UROD (129520668).
6) Coproporphyrinogen III <=> Protoporphyrinogen IX. Coproporphyrinogen III + Oxygen <=> Protoporphyrinogen IX + 2 CO2 + 2 H2O (R03220, EC 1.3.3.3). Catalysed by coproporphyrinogen III oxidase: CPOX (129503900).
7) Protoporphyrinogen IX <=> Protoporphyrin. Protoporphyrinogen IX + 3 Oxygen <=> Protoporphyrin + 3 Hydrogen peroxide (R03222, EC 1.3.3.4). Catalysed by protoporphyrinogen/coproporphyrinogen III oxidase: PPOX (129515241).
8) Protoporphyrin <=> Heme. Reaction R00310. No gene is listed for this step.

C10-C20 isoprenoid biosynthesis, non-plant eukaryotes (module M00367, complete in this genome):
1) Dimethylallyl diphosphate + Isopentenyl diphosphate <=> Geranyl diphosphate. Dimethylallyl diphosphate + Isopentenyl diphosphate <=> Diphosphate + Geranyl diphosphate (R01658, EC 2.5.1.1). Catalysed by farnesyl diphosphate synthase: FDPS (129509059); geranylgeranyl diphosphate synthase, type III: GGPS1 (129499173).
2) Geranyl diphosphate + Isopentenyl diphosphate <=> trans,trans-Farnesyl diphosphate. Geranyl diphosphate + Isopentenyl diphosphate <=> Diphosphate + trans,trans-Farnesyl diphosphate (R02003, EC 2.5.1.10). Catalysed by farnesyl diphosphate synthase: FDPS; geranylgeranyl diphosphate synthase, type III: GGPS1.
3) trans,trans-Farnesyl diphosphate + Isopentenyl diphosphate <=> Geranylgeranyl diphosphate. trans,trans-Farnesyl diphosphate + Isopentenyl diphosphate <=> Diphosphate + Geranylgeranyl diphosphate (R02061, EC 2.5.1.29). Catalysed by geranylgeranyl diphosphate synthase, type III: GGPS1.

Ergocalciferol biosynthesis, FPP => ergosterol/ergocalciferol (module M00102, partly present):
1) trans,trans-Farnesyl diphosphate <=> Presqualene diphosphate. 2 trans,trans-Farnesyl diphosphate <=> Diphosphate + Presqualene diphosphate (R00702, EC 2.5.1.21). Catalysed by farnesyl-diphosphate farnesyltransferase: FDFT1 (129523354).
2) Presqualene diphosphate <=> Squalene. Presqualene diphosphate + NADPH + H+ <=> Diphosphate + Squalene + NADP+ (R02872, EC 2.5.1.21). Catalysed by farnesyl-diphosphate farnesyltransferase: FDFT1.
3) Squalene <=> (S)-2,3-Epoxysqualene. Squalene + Oxygen + [Reduced NADPH---hemoprotein reductase] <=> (S)-2,3-Epoxysqualene + [Oxidized NADPH---hemoprotein reductase] + H2O (R02874, EC 1.14.14.17). Catalysed by squalene monooxygenase: SQLE (129502586).
4) (S)-2,3-Epoxysqualene <=> Lanosterol (R03199, EC 5.4.99.7). Catalysed by lanosterol synthase: LSS (129502133).
5) Lanosterol <=> 4,4-Dimethyl-5alpha-cholesta-8,14,24-trien-3beta-ol. Lanosterol + 3 [Reduced NADPH---hemoprotein reductase] + 3 Oxygen <=> 4,4-Dimethyl-5alpha-cholesta-8,14,24-trien-3beta-ol + Formate + 3 [Oxidized NADPH---hemoprotein reductase] + 4 H2O (R05640, EC 1.14.14.154). Catalysed by sterol 14alpha-demethylase: 129498221.
6) 4,4-Dimethyl-5alpha-cholesta-8,14,24-trien-3beta-ol <=> 14-Demethyllanosterol. 14-Demethyllanosterol + NADP+ <=> 4,4-Dimethyl-5alpha-cholesta-8,14,24-trien-3beta-ol + NADPH + H+ (R05639, EC 1.3.1.70). Catalysed by Delta14-sterol reductase: TM7SF2 (129500676); Delta14-sterol reductase (lamin-B receptor): LBR (129508861).
7) 14-Demethyllanosterol <=> 4alpha-Methylzymosterol-4-carboxylate. Reaction R07509. No gene is listed for this step.
8) 4alpha-Methylzymosterol-4-carboxylate <=> 3-Keto-4-methylzymosterol. 4alpha-Methylzymosterol-4-carboxylate + NADP+ <=> 3-Keto-4-methylzymosterol + NADPH + H+ + CO2 (R07494, EC 1.1.1.170). Catalysed by sterol-4alpha-carboxylate 3-dehydrogenase (decarboxylating): NSDHL (129518541).
9) 3-Keto-4-methylzymosterol <=> 4alpha-Methylzymosterol. 3-Keto-4-methylzymosterol + NADPH + H+ <=> 4alpha-Methylzymosterol + NADP+ (R07495, EC 1.1.1.270). Catalysed by 17beta-estradiol 17-dehydrogenase / 3beta-hydroxysteroid 3-dehydrogenase: HSD17B7 (129515344).
10) 4alpha-Methylzymosterol <=> 4alpha-Carboxy-5alpha-cholesta-8,24-dien-3beta-ol. Reaction R12403. No gene is listed for this step.
11) 4alpha-Carboxy-5alpha-cholesta-8,24-dien-3beta-ol <=> Zymosterone. 4alpha-Carboxy-5alpha-cholesta-8,24-dien-3beta-ol + NADP+ <=> Zymosterone + NADPH + H+ + CO2 (R12404, EC 1.1.1.170). Catalysed by sterol-4alpha-carboxylate 3-dehydrogenase (decarboxylating): NSDHL.
12) Zymosterone <=> Zymosterol. Zymosterone + NADPH + H+ <=> Zymosterol + NADP+ (R12405, EC 1.1.1.270). Catalysed by 17beta-estradiol 17-dehydrogenase / 3beta-hydroxysteroid 3-dehydrogenase: HSD17B7.
13) Zymosterol <=> Fecosterol. Reaction R04427. No gene is listed for this step.
14) Fecosterol => Episterol. Reaction R07497. No gene is listed for this step.
15) Episterol <=> 5-Dehydroepisterol. Episterol + 2 Ferrocytochrome b5 + Oxygen + 2 H+ <=> 5-Dehydroepisterol + 2 Ferricytochrome b5 + 2 H2O (R07491, EC 1.14.19.20). Catalysed by Delta7-sterol 5-desaturase: SC5D (129497504).
16) 5-Dehydroepisterol <=> Ergosta-5,7,22,24(28)-tetraen-3beta-ol. Reaction R07506. No gene is listed for this step.
17) Ergosta-5,7,22,24(28)-tetraen-3beta-ol <=> Ergosterol. Reaction R05641. No gene is listed for this step.
18) Ergosterol => Vitamin D2. Ergosterol + hn <=> Vitamin D2 (R03677). Non-enzymatic.

Photorespiration (module M00532, partly present):
1) D-Ribulose 1,5-bisphosphate <=> 2-Phosphoglycolate + 3-Phospho-D-glycerate. Reaction R03140. No gene is listed for this step.
2) 2-Phosphoglycolate <=> Glycolate. 2-Phosphoglycolate + H2O <=> Glycolate + Orthophosphate (R01334, EC 3.1.3.18). Catalysed by phosphoglycolate phosphatase: PGP (129520016).
3) Glycolate + Oxygen <=> Glyoxylate + Hydrogen peroxide (R00475, EC 1.1.3.15). Catalysed by (S)-2-hydroxy-acid oxidase: HAO1 (129495362), HAO2 (129501297).
4) Hydrogen peroxide <=> Oxygen. 2 Hydrogen peroxide <=> Oxygen + 2 H2O (R00009, EC 1.11.1.6). Catalysed by catalase: CAT (129494202).
5) From the product of step 3: Glyoxylate + L-Glutamate <=> 2-Oxoglutarate + Glycine. Glycine + 2-Oxoglutarate <=> Glyoxylate + L-Glutamate (R00372, EC 2.6.1.44). Catalysed by alanine-glyoxylate transaminase / (R)-3-amino-2-methylpropionate-pyruvate transaminase: AGXT2 (129509877); alanine-glyoxylate transaminase / serine-glyoxylate transaminase / serine-pyruvate transaminase: AGXT (129493816).
  Alternative to step 5: Glyoxylate => Glycine. L-Alanine + Glyoxylate <=> Pyruvate + Glycine (R00369, EC 2.6.1.44). Catalysed by alanine-glyoxylate transaminase / (R)-3-amino-2-methylpropionate-pyruvate transaminase: AGXT2; alanine-glyoxylate transaminase / serine-glyoxylate transaminase / serine-pyruvate transaminase: AGXT.
6) Glycine <=> L-Serine. 5,10-Methylenetetrahydrofolate + Glycine + H2O <=> Tetrahydrofolate + L-Serine (R00945, EC 2.1.2.1). Catalysed by glycine hydroxymethyltransferase: SHMT1 (129497261), SHMT2 (129511551).
7) L-Serine + Glyoxylate <=> Hydroxypyruvate + Glycine (R00588, EC 2.6.1.45). Catalysed by alanine-glyoxylate transaminase / serine-glyoxylate transaminase / serine-pyruvate transaminase: AGXT.
8) Hydroxypyruvate <=> D-Glycerate. D-Glycerate + NAD+ <=> Hydroxypyruvate + NADH + H+ (R01388, EC 1.1.1.81). Catalysed by glyoxylate/hydroxypyruvate reductase: GRHPR (129495104). Alternatively: D-Glycerate + NADP+ <=> Hydroxypyruvate + NADPH + H+ (R01392, EC 1.1.1.79, 1.1.1.81). Catalysed by glyoxylate/hydroxypyruvate reductase: GRHPR.
9) D-Glycerate <=> 3-Phospho-D-glycerate. Reaction R01514. No gene is listed for this step.
10) From the product of step 7: Glycine <=> Ammonia. Glycine + Tetrahydrofolate + NAD+ <=> 5,10-Methylenetetrahydrofolate + Ammonia + CO2 + NADH + H+ (R01221, EC 1.4.1.27). Catalysed by glycine cleavage system P protein (glycine dehydrogenase): GLDC (129494814); dihydrolipoyl dehydrogenase: DLD (129494364); glycine cleavage system T protein (aminomethyltransferase): 129504828, AMT (129521351); glycine cleavage system H protein: GCSH (129497771).

Ornithine-ammonia cycle (module M00978, partly present):
1) Ammonia <=> L-Glutamine. ATP + L-Glutamate + Ammonia <=> ADP + Orthophosphate + L-Glutamine (R00253, EC 6.3.1.2). Catalysed by glutamine synthetase: GLUL (129505937), 129509969, 129518458.
2) L-Glutamine <=> Carbamoyl phosphate. 2 ATP + L-Glutamine + HCO3- + H2O <=> 2 ADP + Orthophosphate + L-Glutamate + Carbamoyl phosphate (R00575, EC 6.3.5.5). Catalysed by carbamoyl-phosphate synthase / aspartate carbamoyltransferase / dihydroorotase: CAD (129511123).
3) Carbamoyl phosphate <=> L-Citrulline. Carbamoyl phosphate + L-Ornithine <=> Orthophosphate + L-Citrulline (R01398, EC 2.1.3.3). Catalysed by ornithine carbamoyltransferase: OTC (129517549).
4) L-Citrulline <=> N-(L-Arginino)succinate. ATP + L-Citrulline + L-Aspartate <=> AMP + Diphosphate + N-(L-Arginino)succinate (R01954, EC 6.3.4.5). Catalysed by argininosuccinate synthase: ASS1 (129514629).
5) N-(L-Arginino)succinate <=> L-Arginine. N-(L-Arginino)succinate <=> Fumarate + L-Arginine (R01086, EC 4.3.2.1). Catalysed by argininosuccinate lyase: ASL (129519088).
6) L-Arginine <=> CO2 + Ammonia. Reaction R13308. No gene is listed for this step.

Glyoxylate cycle (module M00012, partly present):
1) Acetyl-CoA + Oxaloacetate <=> Citrate. Citrate + CoA <=> Acetyl-CoA + H2O + Oxaloacetate (R00351, EC 2.3.3.1). Catalysed by citrate synthase: CS (129512049).
2) Citrate <=> cis-Aconitate. Citrate <=> cis-Aconitate + H2O (R01325, EC 4.2.1.3). Catalysed by aconitate hydratase: ACO1 (129495039), ACO2 (129511312).
3) cis-Aconitate <=> Isocitrate. Isocitrate <=> cis-Aconitate + H2O (R01900, EC 4.2.1.3). Catalysed by aconitate hydratase: ACO1, ACO2.
4) Isocitrate <=> Glyoxylate. Reaction R00479. No gene is listed for this step.
5) Acetyl-CoA + Glyoxylate => (S)-Malate. Reaction R00472 or R00473 then R10612. No gene is listed for this step.
6) (S)-Malate <=> Oxaloacetate. (S)-Malate + NAD+ <=> Oxaloacetate + NADH + H+ (R00342, EC 1.1.1.37). Catalysed by malate dehydrogenase: MDH1 (129511390); malate dehydrogenase: 129498222, 129503388, 129509088, 129509690, 129517816, MDH2 (129520044).

Further reactions:
  Obtusifoliol <=> 4alpha-Methyl-5alpha-ergosta-8,14,24(28)-trien-3beta-ol. Obtusifoliol + 3 [Reduced NADPH---hemoprotein reductase] + 3 Oxygen <=> 4alpha-Methyl-5alpha-ergosta-8,14,24(28)-trien-3beta-ol + Formate + 3 [Oxidized NADPH---hemoprotein reductase] + 4 H2O (R05731, EC 1.14.14.154). Catalysed by sterol 14alpha-demethylase: 129498221.
  4alpha-Methyl-5alpha-ergosta-8,14,24(28)-trien-3beta-ol <=> 4alpha-Methylfecosterol. 4alpha-Methyl-5alpha-ergosta-8,14,24(28)-trien-3beta-ol + NADPH + H+ <=> 4alpha-Methylfecosterol + NADP+ (R07483, EC 1.3.1.70). Catalysed by Delta14-sterol reductase: TM7SF2.
  4alpha-Methylfecosterol <=> 24-Methylenelophenol (R07484, EC 5.3.3.5). Catalysed by cholestenol Delta-isomerase: 129496246, EBP (129518883).
  Delta7-Avenasterol <=> 5-Dehydroavenasterol. Delta7-Avenasterol + 2 Ferrocytochrome b5 + Oxygen + 2 H+ <=> 5-Dehydroavenasterol + 2 Ferricytochrome b5 + 2 H2O (R07486, EC 1.14.19.20). Catalysed by Delta7-sterol 5-desaturase: SC5D.
  5-Dehydroavenasterol <=> Isofucosterol (R07487, EC 1.3.1.21). Catalysed by 7-dehydrocholesterol reductase: DHCR7 (129501273).
  Isofucosterol <=> beta-Sitosterol. Isofucosterol + NADPH + H+ <=> beta-Sitosterol + NADP+ (R07488, EC 1.3.1.-). Catalysed by Delta24-sterol reductase: DHCR24 (129497141).
  5-Dehydroepisterol <=> 24-Methylenecholesterol (R07492, EC 1.3.1.21). Catalysed by 7-dehydrocholesterol reductase: DHCR7.
  24-Methylenecholesterol <=> Campesterol. 24-Methylenecholesterol + NADPH + H+ <=> Campesterol + NADP+ (R07493, EC 1.3.1.-). Catalysed by Delta24-sterol reductase: DHCR24.
  OPC8-CoA <=> trans-2-Enoyl-OPC8-CoA. OPC8-CoA + FAD <=> trans-2-Enoyl-OPC8-CoA + FADH2 (R07888, EC 1.3.3.6). Catalysed by acyl-CoA oxidase: ACOX1 (129505875), ACOX3 (129510119).
  3-Oxo-OPC8-CoA <=> OPC6-CoA. OPC6-CoA + Acetyl-CoA <=> CoA + 3-Oxo-OPC8-CoA (R07891, EC 2.3.1.16). Catalysed by acetyl-CoA acyltransferase 1: ACAA1.
  OPC6-CoA <=> trans-2-Enoyl-OPC6-CoA. OPC6-CoA + FAD <=> trans-2-Enoyl-OPC6-CoA + FADH2 (R07892, EC 1.3.3.6). Catalysed by acyl-CoA oxidase: ACOX1, ACOX3.
  3-Oxo-OPC6-CoA <=> OPC4-CoA. OPC4-CoA + Acetyl-CoA <=> CoA + 3-Oxo-OPC6-CoA (R07895, EC 2.3.1.16). Catalysed by acetyl-CoA acyltransferase 1: ACAA1.
  OPC4-CoA <=> trans-2-Enoyl-OPC4-CoA. OPC4-CoA + FAD <=> trans-2-Enoyl-OPC4-CoA + FADH2 (R07896, EC 1.3.3.6). Catalysed by acyl-CoA oxidase: ACOX1, ACOX3.
  3-Oxo-OPC4-CoA <=> (+)-7-Isojasmonic acid CoA. (+)-7-Isojasmonic acid CoA + Acetyl-CoA <=> CoA + 3-Oxo-OPC4-CoA (R07899, EC 2.3.1.16). Catalysed by acetyl-CoA acyltransferase 1: ACAA1.
  3-Methyl-2-oxobutanoic acid <=> L-Valine. L-Valine + 2-Oxoglutarate <=> 3-Methyl-2-oxobutanoic acid + L-Glutamate (R01214, EC 2.6.1.42). Catalysed by branched-chain amino acid aminotransferase: BCAT2 (129500837), BCAT1 (129505677).
  (S)-3-Methyl-2-oxopentanoic acid <=> L-Isoleucine. L-Isoleucine + 2-Oxoglutarate <=> (S)-3-Methyl-2-oxopentanoic acid + L-Glutamate (R02199, EC 2.6.1.42). Catalysed by branched-chain amino acid aminotransferase: BCAT2, BCAT1.
  L-Glutamate <=> L-Glutamyl-tRNA(Glu). tRNA(Glu) + L-Glutamate + ATP <=> L-Glutamyl-tRNA(Glu) + Diphosphate + AMP (R05578, EC 6.1.1.17). Catalysed by glutamyl-tRNA synthetase: EARS2 (129519212); bifunctional glutamyl/prolyl-tRNA synthetase: EPRS1 (129515228).
  Riboflavin <=> FMN. ATP + Riboflavin <=> ADP + FMN (R00549, EC 2.7.1.26). Catalysed by riboflavin kinase: RFK (129500849).
  FMN <=> FAD. ATP + FMN <=> Diphosphate + FAD (R00161, EC 2.7.7.2). Catalysed by FAD synthetase: FLAD1 (129508770).
  4-Hydroxybenzoate + all-trans-Polyprenyl diphosphate <=> 4-Hydroxy-3-polyprenylbenzoate. all-trans-Polyprenyl diphosphate + 4-Hydroxybenzoate <=> 4-Hydroxy-3-polyprenylbenzoate + Diphosphate (R05000, EC 2.5.1.39). Catalysed by 4-hydroxybenzoate polyprenyltransferase: COQ2 (129501871).
  2-Methoxy-6-all-trans-polyprenyl-1,4-benzoquinol <=> 5-Methoxy-2-methyl-3-(all-trans-polyprenyl)benzene-1,4-diol. S-Adenosyl-L-methionine + 2-Methoxy-6-all-trans-polyprenyl-1,4-benzoquinol <=> S-Adenosyl-L-homocysteine + 5-Methoxy-2-methyl-3-(all-trans-polyprenyl)benzene-1,4-diol (R09737, EC 2.1.1.201). Catalysed by 2-methoxy-6-polyprenyl-1,4-benzoquinol methylase: COQ5 (129507477).
  5-Methoxy-2-methyl-3-(all-trans-polyprenyl)benzene-1,4-diol <=> 3-Demethylubiquinol. 5-Methoxy-2-methyl-3-(all-trans-polyprenyl)benzene-1,4-diol + Reduced acceptor + Oxygen <=> 3-Demethylubiquinol + Acceptor + H2O (R12067, EC 1.14.99.60). Catalysed by 3-demethoxyubiquinol 3-hydroxylase: COQ7 (129519085).
  D-Fructose 6-phosphate <=> D-Mannose 6-phosphate. D-Mannose 6-phosphate <=> D-Fructose 6-phosphate (R00772, EC 5.3.1.8). Catalysed by mannose-6-phosphate isomerase: MPI (129506288).
  D-Mannose 6-phosphate <=> D-Mannose 1-phosphate (R01818, EC 5.4.2.8). Catalysed by phosphomannomutase: PMM1 (129511599), PMM2 (129519497).
  D-Mannose 1-phosphate <=> GDP-mannose. GTP + D-Mannose 1-phosphate <=> Diphosphate + GDP-mannose (R00885, EC 2.7.7.13). Catalysed by mannose-1-phosphate guanylyltransferase: GMPPB (129521853), GMPPA (129523002).
  L-Galactose <=> L-Galactono-1,4-lactone. L-Galactose + NAD+ <=> L-Galactono-1,4-lactone + NADH + H+ (R07675, EC 1.1.1.122). Catalysed by D-threo-aldose 1-dehydrogenase: HSD17B14 (129500838).
  L-Methionine <=> S-Adenosyl-L-methionine. Orthophosphate + Diphosphate + S-Adenosyl-L-methionine <=> ATP + L-Methionine + H2O (R00177, EC 2.5.1.6). Catalysed by S-adenosylmethionine synthetase: MAT1A (129509566), MAT2B (129509897), MAT2A (129510837).
  L-Tryptophan <=> Tryptamine. L-Tryptophan <=> Tryptamine + CO2 (R00685, EC 4.1.1.105, 4.1.1.28). Catalysed by aromatic-L-amino-acid/L-tryptophan decarboxylase: DDC (129494384).
  Amylose <=> Starch (R02110, EC 2.4.1.18). Catalysed by 1,4-alpha-glucan branching enzyme: GBE1 (129502466).
  L-Aspartate <=> beta-Alanine. L-Aspartate <=> beta-Alanine + CO2 (R00489, EC 4.1.1.11, 4.1.1.15). Catalysed by glutamate decarboxylase: 129495458, GAD1 (129498677), GAD2 (129513324), 129514495; sulfinoalanine decarboxylase / aspartate 1-decarboxylase: GADL1 (129506896), CSAD (129517202).
  dTDP-glucose <=> dTDP-4-oxo-6-deoxy-D-glucose. dTDP-glucose <=> dTDP-4-oxo-6-deoxy-D-glucose + H2O (R06513, EC 4.2.1.46). Catalysed by dTDP-glucose 4,6-dehydratase: TGDS (129516599).
  Phenylpyruvate <=> L-Phenylalanine. L-Phenylalanine + 2-Oxoglutarate <=> Phenylpyruvate + L-Glutamate (R00694, EC 2.6.1.1, 2.6.1.5). Catalysed by tyrosine aminotransferase: TAT (129496590); aspartate aminotransferase, cytoplasmic: GOT1 (129493807), GOT1L1 (129516121); aspartate aminotransferase, mitochondrial: GOT2 (129514024).
  24-Methylenecholesterol <=> 24-epi-Campesterol. 24-Methylenecholesterol + NADPH + H+ <=> 24-epi-Campesterol + NADP+ (R11096, EC 1.3.1.-). Catalysed by Delta24-sterol reductase: DHCR24.
  trans,trans-Farnesyl diphosphate <=> ditrans,polycis-Polyprenyl diphosphate. trans,trans-Farnesyl diphosphate + n Isopentenyl diphosphate <=> ditrans,polycis-Polyprenyl diphosphate + n Diphosphate (R05556, EC 2.5.1.87). Catalysed by ditrans,polycis-polyprenyl diphosphate synthase: DHDDS (129513783); dehydrodolichyl diphosphate syntase complex subunit NUS1: NUS1 (129500532).
  trans,trans-Farnesyl diphosphate <=> all-trans-Decaprenyl diphosphate. trans,trans-Farnesyl diphosphate + 7 Isopentenyl diphosphate <=> all-trans-Decaprenyl diphosphate + 7 Diphosphate (R09249, EC 2.5.1.91). Catalysed by decaprenyl-diphosphate synthase subunit 1: PDSS1 (129513429); decaprenyl-diphosphate synthase subunit 2: PDSS2 (129513038).
  trans,trans-Farnesyl diphosphate <=> S-Farnesyl protein. trans,trans-Farnesyl diphosphate + Protein-cysteine <=> S-Farnesyl protein + Diphosphate (R09844, EC 2.5.1.58). Catalysed by protein farnesyltransferase subunit beta: FNTB (129496114); protein farnesyltransferase/geranylgeranyltransferase type-1 subunit alpha: FNTA (129516145).
  S-Farnesyl protein <=> Protein C-terminal S-farnesyl-L-cysteine. S-Farnesyl protein + H2O <=> Protein C-terminal S-farnesyl-L-cysteine + Peptide (R09845, EC 3.4.24.84). Catalysed by STE24 endopeptidase: ZMPSTE24 (129520735); intramembrane prenyl-peptidase: RCE1 (129503068).
  Protein C-terminal S-farnesyl-L-cysteine <=> Protein C-terminal S-farnesyl-L-cysteine methyl ester. S-Adenosyl-L-methionine + Protein C-terminal S-farnesyl-L-cysteine <=> S-Adenosyl-L-homocysteine + Protein C-terminal S-farnesyl-L-cysteine methyl ester (R04496, EC 2.1.1.100). Catalysed by protein-S-isoprenylcysteine O-methyltransferase: ICMT (129497137).
  Farnesylcysteine <=> 2-trans,6-trans-Farnesal. Farnesylcysteine + Oxygen + H2O <=> 2-trans,6-trans-Farnesal + L-Cysteine + Hydrogen peroxide (R09562, EC 1.8.3.5, 1.8.3.6). Catalysed by prenylcysteine oxidase / farnesylcysteine lyase: PCYOX1 (129511433).
  Lanosterol <=> 4,4-Dimethyl-5alpha-cholesta-8,14,24-trien-3beta-ol. Lanosterol + 6 Reduced ferredoxin + 6 H+ + 3 Oxygen <=> 4,4-Dimethyl-5alpha-cholesta-8,14,24-trien-3beta-ol + Formate + 6 Oxidized ferredoxin + 4 H2O (R12323, EC 1.14.15.36). Catalysed by sterol 14alpha-demethylase: 129498221.
  Zymosterol <=> 5alpha-Cholest-8-en-3beta-ol. Zymosterol + NADPH + H+ <=> 5alpha-Cholest-8-en-3beta-ol + NADP+ (R07498, EC 1.3.1.72). Catalysed by Delta24-sterol reductase: DHCR24.
  Acyl-carrier protein + Malonyl-CoA <=> Malonyl-[acyl-carrier protein]. Malonyl-CoA + Acyl-carrier protein <=> CoA + Malonyl-[acyl-carrier protein] (R01626, EC 2.3.1.39). Catalysed by [acyl-carrier-protein] S-malonyltransferase: MCAT (129512217).
  Acetyl-CoA + Oxaloacetate <=> Citrate. ATP + Citrate + CoA <=> ADP + Orthophosphate + Acetyl-CoA + Oxaloacetate (R00352, EC 2.3.3.8). Catalysed by ATP citrate (pro-S)-lyase: ACLY (129503249).
  Acetyl-CoA <=> Malonyl-CoA. ATP + Acetyl-CoA + HCO3- <=> ADP + Orthophosphate + Malonyl-CoA (R00742, EC 6.4.1.2). Catalysed by acetyl-CoA carboxylase / biotin carboxylase 2: ACACB (129507647); acetyl-CoA carboxylase / biotin carboxylase 1: ACACA (129507974).
  Acetaldehyde <=> Acetate. Acetaldehyde + NAD+ + H2O <=> Acetate + NADH + H+ (R00710, EC 1.2.1.3). Catalysed by aldehyde dehydrogenase (NAD+): ALDH1B1 (129494676), ALDH3A2 (129496766), ALDH16A1 (129500681), ALDH2 (129508360); aldehyde dehydrogenase family 9 member A1: ALDH9A1 (129515354); aldehyde dehydrogenase family 7 member A1: ALDH7A1 (129495124).
  Acetate <=> Acetyl-CoA. ATP + Acetate + CoA <=> AMP + Diphosphate + Acetyl-CoA (R00235, EC 6.2.1.1). Catalysed by acetyl-CoA synthetase: ACSS1 (129507237), ACSS2 (129521880).
  Propanoyl-CoA + Acetyl-CoA <=> 2-Methylacetoacetyl-CoA. Propanoyl-CoA + Acetyl-CoA <=> CoA + 2-Methylacetoacetyl-CoA (R00927, EC 2.3.1.16). Catalysed by acetyl-CoA acyltransferase 2: ACAA2; acetyl-CoA acyltransferase 1: ACAA1.
  cis-beta-D-Glucosyl-2-hydroxycinnamate <=> cis-2-Hydroxycinnamate. cis-beta-D-Glucosyl-2-hydroxycinnamate + H2O <=> cis-2-Hydroxycinnamate + D-Glucose (R04998, EC 3.2.1.21). Catalysed by beta-glucosidase: 129510083.
  Acetaldehyde <=> Acetate. Acetaldehyde + NADP+ + H2O <=> Acetate + NADPH + H+ (R00711, EC 1.2.1.5). Catalysed by aldehyde dehydrogenase (NAD(P)+): ALDH3A1 (129496767), 129502882, ALDH3B1 (129503219).
  Very-long-chain acyl-CoA + Malonyl-CoA <=> Very-long-chain 3-oxoacyl-CoA. Very-long-chain acyl-CoA + Malonyl-CoA <=> Very-long-chain 3-oxoacyl-CoA + CO2 + CoA (R10825, EC 2.3.1.199). Catalysed by elongation of very long chain fatty acids protein 6: ELOVL6 (129521140); elongation of very long chain fatty acids protein 2: ELOVL2 (129507988); elongation of very long chain fatty acids protein 5: ELOVL5 (129512595); elongation of very long chain fatty acids protein 1: ELOVL1 (129520865); elongation of very long chain fatty acids protein 3: ELOVL3 (129493951); elongation of very long chain fatty acids protein 4: ELOVL4 (129513124); elongation of very long chain fatty acids protein 7: ELOVL7 (129513672).
  Malonyl-CoA <=> Dodecanoyl-[acyl-carrier protein]. Malonyl-CoA + Acetyl-CoA <=> Dodecanoyl-[acyl-carrier protein] (R11671). Catalysed by [acyl-carrier-protein] S-malonyltransferase: MCAT.
  4-Hydroxybenzoate + all-trans-Nonaprenyl diphosphate <=> 3-Nonaprenyl-4-hydroxybenzoate. all-trans-Nonaprenyl diphosphate + 4-Hydroxybenzoate <=> Diphosphate + 3-Nonaprenyl-4-hydroxybenzoate (R07273, EC 2.5.1.39). Catalysed by 4-hydroxybenzoate polyprenyltransferase: COQ2.
  (9Z,12Z,15Z)-Octadecatrienoic acid <=> Stearidonic acid. (9Z,12Z,15Z)-Octadecatrienoic acid + Reduced acceptor + Oxygen <=> Stearidonic acid + Acceptor + 2 H2O (R07861, EC 1.14.19.-). Catalysed by acyl-CoA 6-desaturase (Delta-6 desaturase): FADS2 (129500992).
  L-Aspartate <=> Oxaloacetate. L-Aspartate + 2-Oxoglutarate <=> Oxaloacetate + L-Glutamate (R00355, EC 2.6.1.1). Catalysed by aspartate aminotransferase, cytoplasmic: GOT1, GOT1L1; aspartate aminotransferase, mitochondrial: GOT2.
  Pyruvate <=> Phosphoenolpyruvate. ATP + Pyruvate <=> ADP + Phosphoenolpyruvate (R00200, EC 2.7.1.40). Catalysed by pyruvate kinase: PKM (129506262), 129512623; pyruvate kinase isozymes R/L: PKLR (129509043).
  Pyruvate <=> Acetyl-CoA. Pyruvate + CoA + NAD+ <=> Acetyl-CoA + CO2 + NADH + H+ (R00209, EC 1.2.1.104). Catalysed by pyruvate dehydrogenase E1 component subunit alpha: PDHA2 (129501948), PDHA1 (129517649); pyruvate dehydrogenase E1 component subunit beta: PDHB (129522554); dihydrolipoyl dehydrogenase: DLD; pyruvate dehydrogenase E2 component (dihydrolipoyllysine-residue acetyltransferase): DLAT (129497691).
  Oxaloacetate <=> Phosphoenolpyruvate. GTP + Oxaloacetate <=> GDP + Phosphoenolpyruvate + CO2 (R00431, EC 4.1.1.32). Catalysed by phosphoenolpyruvate carboxykinase (GTP): PCK1 (129498386), PCK2 (129499544).
